One subsystem of AGORA2 Salmonella enterica subsp enterica serovar Enteritidis str CVM N202, a genome-scale metabolic model of Salmonella enterica subsp enterica serovar Enteritidis str CVM N202, version 2.01: 11 reactions and 21 genes.

reaction | equation | compartment | EC | gene rule | PMID
formamidase | Formamide + Water → Formate + Ammonium | cytosol | 3.5.1.49 | - | -
Formate Dehydrogenase | Formate + Nicotinamide adenine dinucleotide → Carbon dioxide + Nicotinamide adenine dinucleotide - reduced | cytosol | 1.2.1.2 | SEEEN202_RS25700 or (SEEEN202_RS0122890 or SEEEN202_RS0122895) or SEEEN202_RS25695 or SEEEN202_RS42480 or SEEEN202_RS42470 or SEEEN202_RS42475 or SEEEN202_RS42490 | -
Glyoxylate synthase, reversible | Coenzyme A + proton + L-malate ⇌ Acetyl-CoA + glyoxylate + Water | cytosol | 2.3.3.9 | 925127.3.1886_44.peg | -
glyoxalate carboligase | 2 glyoxylate + proton → 2-Hydroxy-3-oxopropanoate + Carbon dioxide | cytosol | 4.1.1.47 | SEEEN202_RS44855 | -
hydroxypyruvate isomerase | 3-hydroxypyruvate ⇌ 2-Hydroxy-3-oxopropanoate | cytosol | 5.3.1.22 | SEEEN202_RS33980 or SEEEN202_RS44860 | -
tartronate semialdehyde reductase irreversible | 2-Hydroxy-3-oxopropanoate + proton + Nicotinamide adenine dinucleotide - reduced → D-glycerate + Nicotinamide adenine dinucleotide | cytosol | - | SEEEN202_RS44865 or SEEEN202_RS35605 | -
tartronate semialdehyde reductase, NADP | 2-Hydroxy-3-oxopropanoate + proton + Nicotinamide adenine dinucleotide phosphate - reduced ⇌ D-glycerate + Nicotinamide adenine dinucleotide phosphate | cytosol | 1.1.1.60 | SEEEN202_RS35605 or SEEEN202_RS44865 | -
Glyoxylate Oxidase | glyoxylate + Water + Nicotinamide adenine dinucleotide → 2 proton + Nicotinamide adenine dinucleotide - reduced + oxalate(2-) | cytosol | - | SEEEN202_RS36190 | -
lacaldehyde reductase (S-propane-1,2-diol forming) | proton + (S)-lactaldehyde + Nicotinamide adenine dinucleotide - reduced ⇌ (S)-propane-1,2-diol + Nicotinamide adenine dinucleotide | cytosol | 1.1.1.77 | SEEEN202_RS36975 | -
Phosphoglycolate Phosphatase | 2-phosphonatoglycolate(3-) + Water → glycolate + hydrogenphosphate | cytosol | 3.1.3.18 | SEEEN202_RS28930 | -
L(+)-tartrate dehydratase | L-tartrate → Water + Oxaloacetate | cytosol | 4.2.1.32 | SEEEN202_RS35095 or (SEEEN202_RS46840 or SEEEN202_RS39800 or SEEEN202_RS35090) | -

Genes: SEEEN202_RS25700, SEEEN202_RS0122890, SEEEN202_RS0122895, SEEEN202_RS25695, SEEEN202_RS42480, SEEEN202_RS42470, SEEEN202_RS42475, SEEEN202_RS42490, SEEEN202_RS44855, SEEEN202_RS36190, 925127.3.1886_44.peg, SEEEN202_RS33980, SEEEN202_RS44860, SEEEN202_RS36975, SEEEN202_RS28930, SEEEN202_RS35095, SEEEN202_RS46840, SEEEN202_RS39800, SEEEN202_RS35090, SEEEN202_RS44865, SEEEN202_RS35605

Subsystem: Glyoxylate and dicarboxylate metabolism